combine_halo_meta100_iJO1366_gap_fill_with_core_biomass_without_missing_genes (Halo-GEM): L-histidine degradation III;L-histidine degradation VI;L-histidine degradation II;L-histidine degradation I
Organism: an organism that the file does not name
3 reactions and 3 genes.

reaction | equation | compartment | EC | gene rule | PMID
HISTIDINE-AMMONIA-LYASE-RXN: histidase | L-histidine => ammonium + urocanate | cytosol | 4.3.1.3 | g0497 | -
UROCANATE-HYDRATASE-RXN: urocanase | urocanate + H2O => 4-imidazolone-5-propanoate | cytosol | 4.2.1.49 | g0496 | -
IMIDAZOLONEPROPIONASE-RXN: imidazolone-5-propionate hydrolase;imidazole propionase;imidazolonepropionase | 4-imidazolone-5-propanoate + H2O => N-formimino-L-glutamate | cytosol | 3.5.2.7 | g0494 | -

Genes: g0494, g0497, g0496